gallate degradation II in Klebsiella oxytoca
Subsystem of Klebsiella_oxytoca_Metacyc (JunGeng/Microbiota-D3), a genome-scale metabolic model of Klebsiella oxytoca. It holds 3 reactions and 5 genes.

reaction | equation | compartment | EC | gene rule | PMID
RXN-9983: 4-oxalomesaconate tautomerase | (1E)-4-oxobut-1-ene-1,2,4-tricarboxylate <-> (1E,3E)-4-hydroxybuta-1,3-diene-1,2,4-tricarboxylate | system | 5.3.2.8 | WP_032749701.1 or WP_047724542.1 | -
RXN-11861: gallate:oxygen 3,4-oxidoreductase | gallate + oxygen -> 2-pyrone-4,6-dicarboxylate + H+ + H2O | system | - | WP_004850549.1 or WP_032749246.1 | 7142106
RXN-2464: 4-oxalocitramalate aldolase;4-carboxy-4-hydroxy-2-oxoadipate aldolase | 2-hydroxy-4-oxobutane-1,2,4-tricarboxylate <-> oxaloacetate + pyruvate | system | 4.1.3.17 | WP_047722841.1 | -